AGORA2 Streptococcus pneumoniae G54: Pyrimidine synthesis
Organism: Streptococcus pneumoniae G54
23 reactions and 16 genes.

reaction | equation | compartment | EC | gene rule | PMID
CBPS: Carbamoyl-Phosphate Synthase (Glutamine-Hydrolysing) | 2 ATP + L-glutamine + Water + Bicarbonate -> 2 ADP + Carbamoyl phosphate + L-glutamate + 2 proton + hydrogenphosphate | cytosol | 6.3.5.5 | 512566.5.1231_1.peg or 512566.5.1232_4.peg | -
ASPCT: aspartate carbamoyltransferase | L-aspartate + Carbamoyl phosphate -> N-Carbamoyl-L-aspartate + proton + hydrogenphosphate | cytosol | 2.1.3.2 | 512566.5.1233_5.peg | -
DHORTS: Dihydroorotase | (S)-dihydroorotate + Water <-> N-Carbamoyl-L-aspartate + proton | cytosol | 3.5.2.3 | 512566.5.1126_6.peg | -
CTPS2: CTP Synthase (Glutamine) | ATP + L-glutamine + Water + UTP -> ADP + CTP + L-glutamate + 2 proton + hydrogenphosphate | cytosol | 6.3.4.2 | 512566.5.474_19.peg | -
DHORDfum: Fumarate dependent DHORD | (S)-dihydroorotate + Fumarate -> Orotate + Succinate | cytosol | 1.3.98.1 | 512566.5.740_9.peg | -
OROTPT: Orotidine-5-phosphate pyrophosphate phosphoribosyltransferase | Orotate + 5-Phospho-alpha-D-ribose 1-diphosphate -> Orotidine 5-phosphate + Diphosphate | cytosol | 2.4.2.10 | 512566.5.670_13.peg | -
OMPDC: Orotidine-5-Phosphate Decarboxylase | proton + Orotidine 5-phosphate -> Carbon dioxide + UMP | cytosol | 4.1.1.23 | 512566.5.669_14.peg | -
TMDK2: thymidine kinase GTPThymidine | GTP + Thymidine -> dTMP + GDP + proton | cytosol | 2.7.1.21 | - | -
URIK1: Uridine Kinase (ATP:Uridine) | ATP + Uridine -> ADP + proton + UMP | cytosol | 2.7.1.213, 2.7.1.48 | g.1878.peg.428 or g.1878.peg.1101 | -
URIK10: cytidine kinase (dCTP:Cytidine) | Cytidine + dCTP -> CMP + dCDP + proton | cytosol | 2.7.1.48 | g.1878.peg.428 or g.1878.peg.1101 | -
URIK11: cytidine kinase (dUTP:Cytidine) | Cytidine + dUTP -> CMP + dUDP + proton | cytosol | 2.7.1.48 | g.1878.peg.428 or g.1878.peg.1101 | -
URIK12: cytidine kinase (dATP:Cytidine) | Cytidine + dATP -> CMP + dADP + proton | cytosol | 2.7.1.48 | g.1878.peg.428 or g.1878.peg.1101 | -
URIK13: cytidine kinase (dGTP:Cytidine) | Cytidine + dGTP -> CMP + dGDP + proton | cytosol | 2.7.1.48 | g.1878.peg.428 or g.1878.peg.1101 | -
URIK14: cytidine kinase (dTTP:Cytidine) | Cytidine + dTTP -> CMP + dTDP + proton | cytosol | 2.7.1.48 | g.1878.peg.428 or g.1878.peg.1101 | -
URIK2: uridine kinase (GTP:Uridine) | GTP + Uridine -> GDP + proton + UMP | cytosol | 2.7.1.48 | g.1878.peg.428 or g.1878.peg.1101 | -
URIK3: uridine kinase (ITP:Uridine) | ITP(3-) + Uridine -> proton + IDP(3-) + UMP | cytosol | 2.7.1.48 | g.1878.peg.428 or g.1878.peg.1101 | -
URIK4: uridine kinase (UTP:Uridine) | Uridine + UTP -> proton + UDP + UMP | cytosol | 2.7.1.48 | g.1878.peg.428 or g.1878.peg.1101 | -
URIK5: uridine kinase (dCTP:Uridine) | dCTP + Uridine -> dCDP + proton + UMP | cytosol | 2.7.1.48 | g.1878.peg.428 or g.1878.peg.1101 | -
URIK6: uridine kinase (dUTP:Uridine) | dUTP + Uridine -> dUDP + proton + UMP | cytosol | 2.7.1.48 | g.1878.peg.428 or g.1878.peg.1101 | -
URIK7: uridine kinase (dATP:Uridine) | dATP + Uridine -> dADP + proton + UMP | cytosol | 2.7.1.48 | g.1878.peg.428 or g.1878.peg.1101 | -
URIK8: uridine kinase (dGTP:Uridine) | dGTP + Uridine -> dGDP + proton + UMP | cytosol | 2.7.1.48 | g.1878.peg.428 or g.1878.peg.1101 | -
URIK9: uridine kinase (dTTP:Uridine) | dTTP + Uridine -> dTDP + proton + UMP | cytosol | 2.7.1.48 | g.1878.peg.428 or g.1878.peg.1101 | -
YUMPS: yUMP synthetase | alpha-D-Ribose 5-phosphate + uracil <-> Water + Pseudouridine 5-phosphate | cytosol | 4.2.1.70 | (g.1878.peg.612 and g.1878.peg.468) or (unknown gene and g.1878.peg.897 and g.1878.peg.2016 and unknown gene and (g.1878.peg.1984 or g.1878.peg.1050) and unknown gene) | -